Pathway: One carbon pool by folate - Acetobacter pasteurianus IFO 3283-03
KEGG pathway apf00670
Organism: Acetobacter pasteurianus IFO 3283-03 (Prokaryotes > Bacteria > Alphaproteobacteria > Acetobacter)
Derived from the reference map by orthology, which does not show that the pathway is active here.
Class: Metabolism > Metabolism of cofactors and vitamins

## C1-unit interconversion, prokaryotes (module M00140, partly present)
1. Tetrahydrofolate <=> 5,10-Methylenetetrahydrofolate. 5,10-Methylenetetrahydrofolate + Glycine + H2O <=> Tetrahydrofolate + L-Serine (R00945, EC 2.1.2.1). Catalysed by glycine hydroxymethyltransferase: APA03_19360.
2. 5,10-Methylenetetrahydrofolate <=> 5,10-Methenyltetrahydrofolate. 5,10-Methylenetetrahydrofolate + NADP+ <=> 5,10-Methenyltetrahydrofolate + NADPH (R01220, EC 1.5.1.5). Catalysed by methylenetetrahydrofolate dehydrogenase (NADP+) / methenyltetrahydrofolate cyclohydrolase: APA03_02250.
3. 5,10-Methenyltetrahydrofolate <=> 10-Formyltetrahydrofolate. 5,10-Methenyltetrahydrofolate + H2O <=> 10-Formyltetrahydrofolate + H+ (R01655, EC 3.5.4.9). Catalysed by methylenetetrahydrofolate dehydrogenase (NADP+) / methenyltetrahydrofolate cyclohydrolase: APA03_02250.
4. 10-Formyltetrahydrofolate <=> Tetrahydrofolate. Reaction R00943. No gene is listed for this step.

## Methionine degradation (module M00035, partly present)
1. L-Methionine => S-Adenosyl-L-methionine. Orthophosphate + Diphosphate + S-Adenosyl-L-methionine <=> ATP + L-Methionine + H2O (R00177, EC 2.5.1.6). Catalysed by S-adenosylmethionine synthetase: APA03_02930.
2. S-Adenosyl-L-methionine => S-Adenosyl-L-homocysteine. Reaction R04858. No gene is listed for this step.
3. S-Adenosyl-L-homocysteine => L-Homocysteine. S-Adenosyl-L-homocysteine + H2O <=> Adenosine + L-Homocysteine (R00192, EC 3.13.2.1). Catalysed by adenosylhomocysteinase: APA03_07710.
4. L-Serine + L-Homocysteine => L-Cystathionine. Reaction R01290. No gene is listed for this step.

## Further reactions
  5-Methyltetrahydrofolate <=> Tetrahydrofolate. 5-Methyltetrahydrofolate + L-Homocysteine <=> Tetrahydrofolate + L-Methionine (R00946, EC 2.1.1.13). Catalysed by 5-methyltetrahydrofolate--homocysteine methyltransferase: APA03_24490.
  Tetrahydrofolate <=> 5,10-Methylenetetrahydrofolate. [Protein]-S8-aminomethyldihydrolipoyllysine + Tetrahydrofolate <=> Dihydrolipoylprotein + 5,10-Methylenetetrahydrofolate + Ammonia (R04125, EC 2.1.2.10). Catalysed by glycine cleavage system T protein (aminomethyltransferase): APA03_24240.
  5,10-Methylenetetrahydrofolate <=> Tetrahydrofolate. 5,10-Methylenetetrahydrofolate + dUMP + NADPH + H+ <=> Tetrahydrofolate + dTMP + NADP+ (R06613, EC 2.1.1.148). Catalysed by thymidylate synthase (FAD): APA03_24920.
  5,10-Methenyltetrahydrofolate => Folinic acid. Folinic acid <=> 5,10-Methenyltetrahydrofolate + H2O (R02300, EC 2.1.2.10). Catalysed by glycine cleavage system T protein (aminomethyltransferase): APA03_24240.
  Folinic acid => 5,10-Methenyltetrahydrofolate. ATP + Folinic acid + H+ <=> ADP + Orthophosphate + 5,10-Methenyltetrahydrofolate (R02301, EC 6.3.3.2). Catalysed by 5-formyltetrahydrofolate cyclo-ligase: APA03_02560.
  5,10-Methenyltetrahydrofolate => Tetrahydrofolate. 5'-Phosphoribosylglycinamide + 5,10-Methenyltetrahydrofolate + H2O <=> 5'-Phosphoribosyl-N-formylglycinamide + Tetrahydrofolate (R04326, EC 2.1.2.2). Catalysed by phosphoribosylglycinamide formyltransferase 1: APA03_08770.
  10-Formyltetrahydrofolate => Tetrahydrofolate. 10-Formyltetrahydrofolate + H2O <=> Formate + Tetrahydrofolate (R00944, EC 3.5.1.10). Catalysed by formyltetrahydrofolate deformylase: APA03_05510.
  10-Formyltetrahydrofolate <=> Tetrahydrofolate. 10-Formyltetrahydrofolate + 5'-Phosphoribosylglycinamide <=> Tetrahydrofolate + 5'-Phosphoribosyl-N-formylglycinamide (R04325, EC 2.1.2.2). Catalysed by phosphoribosylglycinamide formyltransferase 1: APA03_08770.
  10-Formyltetrahydrofolate <=> Tetrahydrofolate. 10-Formyltetrahydrofolate + 1-(5'-Phosphoribosyl)-5-amino-4-imidazolecarboxamide <=> Tetrahydrofolate + 1-(5'-Phosphoribosyl)-5-formamido-4-imidazolecarboxamide (R04560, EC 2.1.2.3). Catalysed by phosphoribosylaminoimidazolecarboxamide formyltransferase / IMP cyclohydrolase: APA03_02950.

## Other genes on the map
  APA03_24220: glycine dehydrogenase [K00281; EC 1.4.4.2]
  APA03_07680: dihydrolipoamide dehydrogenase [K00382; EC 1.8.1.4]
  APA03_12150: dihydrolipoamide dehydrogenase [K00382; EC 1.8.1.4]
  APA03_24230: glycine cleavage system H protein [K02437]

## Modules complete in this genome
  Glycine cleavage system (M00621)
